Published model iRR1083: Reactions with no subsystem
Organism: Salmonella enterica subsp. enterica serovar Typhimurium str. LT2
136 reactions and 162 genes.

- 5 Carboxymethyl 2 hydroxymuconate <=> 5 Carboxy 2 oxohept 3 enedioate in the cytosol. 5 carboxymethyl 2 hydroxymuconate Delta isomerase, encoded by hpaF [STM1104].
- Acetyl ACP + H + Malonyl acyl carrier protein => acyl carrier protein + Acetoacetyl ACP + CO2 in the cytosol. Acyl acyl carrier proteinmalonyl acyl carrier protein C acyltransferase decarboxylating, encoded by fabB [STM2378] or fabF [STM1197].
- acyl carrier protein + ATP + octadecdienoate n C182 => AMP + Octadecynoyl ACP n C182ACP + Diphosphate in the cytosol. acyl acyl carrier protein synthetase, encoded by aas [STM3010].
- sn Glycerol 3 phosphate + 0.08 Hexadecenoyl ACP n C161ACP + 0.26 Myristoyl ACP n C140ACP + 0.04 Octadecanoyl ACP n C180ACP + 0.12 Octadecatetraenoyl ACP n C184ACP + 0.06 Octadecynoyl ACP n C182ACP + 0.06 Octadecenoyl ACP n C181ACP + 1.38 Palmitoyl ACP n C160ACP => 2 acyl carrier protein + 0.02 Phosphatidate S typhimurium in the cytosol. Phosphatidic acid synthase Salmonella, encoded by plsB [STM4235] and plsC [STM3173].
- CTP + H + 0.02 Phosphatidate S typhimurium <=> 0.02 CDP diacylglycerol S typhimurium + Diphosphate in the cytosol. CDP Diacylglycerol synthetase S typhimurium, encoded by cdsA [STM0222].
- 0.02 CDP diacylglycerol S typhimurium + H2O => CMP + 2 H + 0.02 Phosphatidate S typhimurium in the cytosol. CDP Diacylglycerol pyrophostatase S typhimurium, encoded by ushB [STM4064].
- H2O + 0.02 Phosphatidate S typhimurium => 0.02 1 2 diacylglycerol S typhimurium + Phosphate in the cytosol. Phosphatidate phosphatase S typhimurium, no gene assigned.
- 0.02 1 2 diacylglycerol S typhimurium + ATP => ADP + H + 0.02 Phosphatidate S typhimurium in the cytosol. Diacylglycerol kinase S typhimurium, encoded by dgkA [STM4236].
- 0.000188 1 2 diacylglycerol S typhimurium [cytosol] + 0.05 5 Methyltetrahydrofolate [cytosol] + 5e-05 Acetyl CoA [cytosol] + 0.748399 L Alanine [cytosol] + 0.001 AMP [cytosol] + 0.130805 L Arginine [cytosol] + 0.272689 L Asparagine [cytosol] + 0.374015 L Aspartate [cytosol] + 59.9643 ATP [cytosol] + 1.4e-05 Cardiolipin S typhimurium [cytosol] + 6e-06 CoA [cytosol] + 0.166895 CTP [cytosol] + 0.017197 L Cysteine [cytosol] + 0.026137 dATP [cytosol] + 0.028567 dCTP [cytosol] + 0.028567 dGTP [cytosol] + 0.026137 dTTP [cytosol] + 1e-05 FAD [cytosol] + 0.200228 L Glutamine [cytosol] + 0.256058 L Glutamate [cytosol] + 1.49896 Glycine [cytosol] + 0.027476 glycogen [cytosol] + 0.186332 GTP [cytosol] + 53.3039 H2O [cytosol] + 0.067143 L Histidine [cytosol] + 0.087361 L Isoleucine [cytosol] + 0.206491 L Leucine [cytosol] + 0.000937 Lipopolysaccharide O5 Salmonella [extra_organism] + 0.311404 L Lysine [cytosol] + 0.104726 L Methionine [cytosol] + 0.00215 NAD+ [cytosol] + 5e-05 Nicotinamide adenine dinucleotide reduced [cytosol] + 0.00013 NADP+ [cytosol] + 0.0004 Nicotinamide adenine dinucleotide phosphate reduced [cytosol] + 4e-06 Phosphatidate S typhimurium [cytosol] + 0.001531 Phosphatidylethanolamine S typhimurium [cytosol] + 0.049404 peptidoglycan subunit of Salmonella [cytosol] + 0.00042 Phosphatidylglycerol S typhimurium [cytosol] + 0.13874 L Phenylalanine [cytosol] + 0.256971 L Proline [cytosol] + 4e-06 Phosphatidylserine S typhimurium [cytosol] + 0.035 Putrescine [cytosol] + 0.317225 L Serine [cytosol] + 0.007 Spermidine [cytosol] + 3e-06 Succinyl CoA [cytosol] + 0.349831 L Threonine [cytosol] + 0.087887 L Tryptophan [cytosol] + 0.040246 L Tyrosine [cytosol] + 0.003 UDPglucose [cytosol] + 0.154549 UTP [cytosol] + 0.284577 L Valine [cytosol] => 59.81 ADP [cytosol] + 58.2669 H [cytosol] + 59.81 Phosphate [cytosol] + 0.771532 Diphosphate [cytosol]. Salmonella biomass demand, no gene assigned.
- 0.02 CDP diacylglycerol S typhimurium + sn Glycerol 3 phosphate <=> CMP + H + 0.02 Phosphatidylglycerophosphate S typhimurium in the cytosol. Phosphatidylglycerol synthase S typhimurium, encoded by pgsA [STM1945].
- H2O + 0.02 Phosphatidylglycerophosphate S typhimurium => 0.02 Phosphatidylglycerol S typhimurium + Phosphate in the cytosol. Phosphatidylglycerol phosphate phosphatase Ecoli, encoded by pgpA [STM0420] or pgpB [STM1710].
- 0.04 Phosphatidylglycerol S typhimurium <=> 0.02 Cardiolipin S typhimurium + Glycerol in the cytosol. Cardiolipin Synthase S typhimurium, encoded by ybhO [STM0812] or cls [STM1739].
- H2O + 0.02 Phosphatidylglycerol S typhimurium => 0.02 acyl glycerolphosphoglycerol S typhimurium + H + 0.69 hexadecanoate n C160 + 0.04 hexadecenoate n C161 + 0.02 octadecanoate n C180 + 0.03 octadecenoate n C181 + 0.06 Octadecatetraenoic acid n C184 + 0.03 octadecdienoate n C182 + 0.13 tetradecanoate C140 in the cytosol. Phospholipase A phosphatidylglycerol, encoded by pldA [STM3957].
- 0.02 acyl glycerolphosphoglycerol S typhimurium + H2O => Glycerophosphoglycerol + H + 0.69 hexadecanoate n C160 + 0.04 hexadecenoate n C161 + 0.02 octadecanoate n C180 + 0.03 octadecenoate n C181 + 0.06 Octadecatetraenoic acid n C184 + 0.03 octadecdienoate n C182 + 0.13 tetradecanoate C140 in the cytosol. Lysophospholipase L acyl glycerophosphoglycerol, encoded by pldB [STM3961].
- 0.02 CDP diacylglycerol S typhimurium + L Serine <=> CMP + H + 0.02 Phosphatidylserine S typhimurium in the cytosol. Phosphatidylserine syntase S typhimurium, encoded by pssA [STM2652].
- H + 0.02 Phosphatidylserine S typhimurium => CO2 + 0.02 Phosphatidylethanolamine S typhimurium in the cytosol. Phosphatidylserine decarboxylase S typhimurium, encoded by psd [STM4348].
- 3 ADP L glycero D manno heptose + 2 ATP + KDO 2 lipid A + 0.04 Phosphatidylethanolamine S typhimurium + UDP N acetyl D glucosamine + Undecaprenyl phosphate 4 amino 4 deoxy L arabinose + 2 UDPglucose + 2 UDPgalactose => 0.04 1 2 diacylglycerol S typhimurium + 5 ADP + 9 H + lipopolysaccharide core in salmonella + Undecaprenyl phosphate + 5 UDP in the cytosol. Lipopolysaccharide core biosynthesis for Salmonella typhimurium, encoded by pqaB [STM2301] and yjdB [STM4293] and yhjW [STM3635] and rfaB [STM3719] and rfaC [STM3712] and rfaF [STM3711] and rfaG [STM3722] and rfaI [STM3718] and rfaJ [STM3717] and rfaK [STM3714] and rfaP [STM3721] and rfaY [STM3716].
- Undecaprenyl phosphate + UDP 4 amino 4 deoxy L arabinose => UDP + Undecaprenyl phosphate 4 amino 4 deoxy L arabinose in the cytosol. Undecaprenyl phosphate 4 amino 4 deoxy L arabinose synthase, encoded by pmrF [STM2298].
- H2O + 0.02 Phosphatidylethanolamine S typhimurium => 0.02 acyl glycerophosphoethanolamine S typhimurium + H + 0.69 hexadecanoate n C160 + 0.04 hexadecenoate n C161 + 0.02 octadecanoate n C180 + 0.03 octadecenoate n C181 + 0.06 Octadecatetraenoic acid n C184 + 0.03 octadecdienoate n C182 + 0.13 tetradecanoate C140 in the cytosol. Phospholipase A phosphatidylethanolamine, encoded by pldA [STM3957].
- 0.02 acyl glycerophosphoethanolamine S typhimurium + H2O => sn Glycero 3 phosphoethanolamine + H + 0.69 hexadecanoate n C160 + 0.04 hexadecenoate n C161 + 0.02 octadecanoate n C180 + 0.03 octadecenoate n C181 + 0.06 Octadecatetraenoic acid n C184 + 0.03 octadecdienoate n C182 + 0.13 tetradecanoate C140 in the cytosol. Lysophospholipase L acyl glycerophosphoethanolamine, encoded by pldB [STM3961].
- Acetoacetyl ACP + 21 H + 7 Malonyl acyl carrier protein + 14 Nicotinamide adenine dinucleotide phosphate reduced => 7 acyl carrier protein + 7 CO2 + 8 H2O + 14 NADP+ + Octadecynoyl ACP n C182ACP in the cytosol. Fatty acid biosynthesis n C182, encoded by fabA [STM1067] and fabB [STM2378] and fabF [STM1197] and fabG [STM1195] and fabI [STM1700] and fabZ [STM0227].
- Acetoacetyl ACP + 19 H + 7 Malonyl acyl carrier protein + 12 Nicotinamide adenine dinucleotide phosphate reduced => 7 acyl carrier protein + 7 CO2 + 8 H2O + 12 NADP+ + Octadecatetraenoyl ACP n C184ACP in the cytosol. Fatty acid biosynthesis n C184, encoded by fabA [STM1067] and fabB [STM2378] and fabF [STM1197] and fabG [STM1195] and fabI [STM1700] and fabZ [STM0227].
- S 2 Acetolactate + H + Nicotinamide adenine dinucleotide phosphate reduced => R 2 3 Dihydroxy 3 methylbutanoate + NADP+ in the cytosol. acetohydroxy acid isomeroreductase, encoded by ilvC [STM3909].
- ala L glu L <=> ala L glu D in the cytosol. L Ala DL Glu epimerase, encoded by ycjG [STM1681].
- H + Nicotinamide adenine dinucleotide reduced + Propanal => NAD+ + Propanol in the cytosol. alcohol dehydrogenase propanol NAD, encoded by pduQ [STM2052].
- ATP + Cobinamide + H <=> Adenosyl cobinamide + Inorganic triphosphate in the cytosol. Cobinamide adenyltransferase, encoded by btuR [STM1718].
- Adenosyl cobinamide + ATP => Adenosyl cobinamide phosphate + ADP + H in the cytosol. Adenosyl cobinamide kinase, encoded by cobU [STM2018].
- ATP + CO2 + Ammonium => ADP + Carbamoyl phosphate + 2 H in the cytosol. Carbamate kinase, encoded by STM4466 or arcC [STM0532].
- CDP 4 dehydro 6 deoxy D glucose + H + Nicotinamide adenine dinucleotide reduced => CDP 4 dehydro 3 6 dideoxy D glucose + H2O + NAD+ in the cytosol. CDP 4 dehydro 6 deoxyglucose reductase, encoded by rfbH [STM2090] and rfbI [STM2093].
- CTP + D Glucose 1 phosphate + H => CDPglucose + Diphosphate in the cytosol. CDP glucose pyrophosphorylase, encoded by rfbF [STM2092].
- 2 Cob II yrinate a c diamide + Nicotinamide adenine dinucleotide reduced => 2 Cob I yrinate a c diamide + H + NAD+ in the cytosol. cob II yrinic acid a c diamide reductase, no gene assigned.
- ATP + Cob I yrinate a c diamide + H2O + 0.5 Nicotinamide adenine dinucleotide reduced => Adenosyl cobyrinate diamide + 0.5 H + 0.5 NAD+ + Phosphate + Diphosphate in the cytosol. cob I yrinic acid a c diamide adenosyltransferase, no gene assigned.
- Adenosyl cobyrinate diamide + 4 ATP + 4 L Glutamine + 4 H2O => adenosyl cobyric acid + 4 ADP + 4 L Glutamate + 4 H + 4 Phosphate in the cytosol. adenosylcobyric acid synthase, encoded by cbiP [STM2019].
- 2 Oxoglutarate + L Aspartate <=> L Glutamate + Oxaloacetate in the cytosol. aspartate transaminase, encoded by aspC [STM0998].
- ATP + L Cysteine + L Glutamate => ADP + gamma L Glutamyl L cysteine + H + Phosphate in the cytosol. glutamate cysteine ligase, encoded by gshA [STM2818].
- ala L glu L + H2O <=> L Alanine + L Glutamate in the cytosol. methionyl aminopeptidase, encoded by map [STM0215].
- 2 Aminoethyl phosphonate + Pyruvate <=> L Alanine + phosphonoacetaldehyde in the cytosol. 2 aminoethylphosphonate pyruvate transaminase, encoded by phnW [STM0431].
- L Alanine + H + Pimeloyl CoA <=> 8 Amino 7 oxononanoate + CO2 + CoA in the cytosol. 8 amino 7 oxononanoate synthase, encoded by bioF [STM0795].
- 8 Amino 7 oxononanoate + S Adenosyl L methionine <=> S Adenosyl 4 methylthio 2 oxobutanoate + 7 8 Diaminononanoate in the cytosol. adenosylmethionine 8 amino 7 oxononanoate transaminase, encoded by bioA [STM0793].
- ala L asp L + H2O <=> L Alanine + L Aspartate in the cytosol. methionyl aminopeptidase, encoded by map [STM0215].
- Ala Gln + H2O <=> L Alanine + L Glutamine in the cytosol. methionyl aminopeptidase, encoded by map [STM0215].
- L alanylglycine + H2O <=> L Alanine + Glycine in the cytosol. methionyl aminopeptidase, encoded by map [STM0215].
- Ala His + H2O <=> L Alanine + L Histidine in the cytosol. methionyl aminopeptidase, encoded by map [STM0215].
- Ala Leu + H2O <=> L Alanine + L Leucine in the cytosol. methionyl aminopeptidase, encoded by map [STM0215].
- ala L Thr L + H2O <=> L Alanine + L Threonine in the cytosol. methionyl aminopeptidase, encoded by map [STM0215].
- H2O + met L ala L <=> L Alanine + L Methionine in the cytosol. methionyl aminopeptidase, encoded by map [STM0215].
- 3 Methyl 2 oxobutanoate + L Alanine => Pyruvate + L Valine in the cytosol. Valine pyruvate aminotransferase, encoded by avtA [STM3665].
- Methylisocitrate <=> Pyruvate + Succinate in the cytosol. methylisocitrate lyase, encoded by prpB [STM0368].
- CoA + Pyruvate => Acetyl CoA + Formate in the cytosol. pyruvate formate lyase, encoded by (pflF [STM0843] and pflE [STM0844]) or (pflA [STM0970] and pflB [STM0973]) or (pflD [STM4114] and pflC [STM4115]) or tdcE [STM3241].
- Acetyl CoA + ATP + Bicarbonate <=> ADP + H + Malonyl CoA + Phosphate in the cytosol. acetyl CoA carboxylase, encoded by accA [STM0232] and accD [STM2366] and accB [STM3379] and accC [STM3380].
- Gly Met + H2O <=> Glycine + L Methionine in the cytosol. methionyl aminopeptidase, encoded by map [STM0215].
- gly asn L + H2O <=> L Asparagine + Glycine in the cytosol. methionyl aminopeptidase, encoded by map [STM0215].
- gly asp L + H2O <=> L Aspartate + Glycine in the cytosol. methionyl aminopeptidase, encoded by map [STM0215].
- Gly Gln + H2O <=> L Glutamine + Glycine in the cytosol. methionyl aminopeptidase, encoded by map [STM0215].
- Chorismate + L Glutamine => Anthranilate + L Glutamate + H + Pyruvate in the cytosol. anthranilate synthase, encoded by trpD [STM1724] and trpE [STM1723].
- gly glu L + H2O <=> L Glutamate + Glycine in the cytosol. methionyl aminopeptidase, encoded by map [STM0215].
- L Glutamate + UDP 4 keto pyranose => 2 Oxoglutarate + UDP 4 amino 4 deoxy L arabinose in the cytosol. UDP 4 keto pyranose transaminase, encoded by yfbE [STM2297].
- 2 Oxoglutarate + CoA + NAD+ => CO2 + Nicotinamide adenine dinucleotide reduced + Succinyl CoA in the cytosol. 2 oxoglutarate dehydrogenase, encoded by lpdA [STM0154] and sucA [STM0736] and sucB [STM0737].
- gly pro L + H2O <=> Glycine + L Proline in the cytosol. methionyl aminopeptidase, encoded by map [STM0215].
- Cys Gly + H2O <=> L Cysteine + Glycine in the cytosol. membrane alanyl aminopeptidase, encoded by pepN [STM1057].
- FAD + L Proline => 1 Pyrroline 5 carboxylate + FADH2 + H in the cytosol. proline oxidase, encoded by putA [STM1124].
- ATP + L Threonine => ADP + H + L Threonine O 3 phosphate in the cytosol. threonine phosphate synthase, no gene assigned.
- L Histidine => Ammonium + Urocanate in the cytosol. histidase, encoded by hutH [STM0791].
- 4 Copper 1 + 4 H + O2 => 4 Cu2 + 2 H2O in the cytosol. Copper oxidase, encoded by cueO [STM0168].
- D Cysteine + H2O => Hydrogen sulfide + H + Ammonium + Pyruvate in the cytosol. D cysteine desulfhydrase, encoded by yedO [STM1953].
- 2 5 Diketo 3 deoxy D gluconate + H + Nicotinamide adenine dinucleotide reduced => 2 Dehydro 3 deoxy D gluconate + NAD+ in the cytosol. 2 deoxy D gluconate 3 dehydrogenase, encoded by kduD [STM3017].
- dGTP + H2O => Deoxyguanosine + Inorganic triphosphate in the cytosol. dGTPase, encoded by dgt [STM0208].
- 4 5 dihydroxy 2 3 pentanedione => H2O + 4 hydroxy 5 methyl 3 2H furanone in the cytosol. 4 5 dihydroxy 2 3 pentanedione cyclization spontaneous, no gene assigned.
- 3 Dehydroquinate <=> 3 Dehydroshikimate + H2O in the cytosol. 3 dehydroquinate dehydratase, encoded by aroD [STM1358].
- 3 Dehydroshikimate + H + Nicotinamide adenine dinucleotide phosphate reduced <=> NADP+ + Shikimate in the cytosol. shikimate dehydrogenase, encoded by aroE [STM3401] or ydiB [STM1359] or STM3859.
- CTP + 3 Deoxy D manno 2 octulosonate => CMP 3 deoxy D manno octulosonate + Diphosphate in the cytosol. 3 deoxy manno octulosonate cytidylyltransferase, encoded by kdsB [STM0988].
- H2O + Polyphosphate => 2 H + Phosphate in the cytosol. exopolyphosphatase, encoded by ppx [STM2502].
- ATP + D Fructose 1 phosphate => ADP + D Fructose 1 6 bisphosphate + H in the cytosol. fructose 1 phosphate kinase, encoded by STM3254 or fruK [STM2205].
- ATP + 6 CoA + dodecanoate C120 + 5 FAD + 5 H2O + 5 NAD+ => 6 Acetyl CoA + AMP + 5 FADH2 + 5 H + 5 Nicotinamide adenine dinucleotide reduced + Diphosphate in the cytosol. Fatty acid oxidation Dodecanoate Lauric Acid C120, encoded by (yafH [STM0309] and yfcY [STM2389] and yfcX [STM2388] and ydiD [STM1350]) or (fadA [STM3982] and fadB [STM3983] and fadD [STM1818] and yafH [STM0309]).
- ATP + 6 CoA + 5 FAD + 5 H2O + 5 NAD+ + Tridecanoate => 5 Acetyl CoA + AMP + 5 FADH2 + 5 H + 5 Nicotinamide adenine dinucleotide reduced + Propanoyl CoA + Diphosphate in the cytosol. Fatty acid oxidation Tricecanoate C130, encoded by (yafH [STM0309] and yfcY [STM2389] and yfcX [STM2388] and ydiD [STM1350]) or (fadA [STM3982] and fadB [STM3983] and fadD [STM1818] and yafH [STM0309]).
- Phosphate + Propanoyl CoA <=> CoA + Propanoyl phosphate in the cytosol. Phosphate acetyltransferase, encoded by pta [STM2338].
- ADP + Propanoyl phosphate <=> ATP + Propionate in the cytosol. Propionate kinase, encoded by tdcD [STM3242] or ackA [STM2337] or pduW [STM2057].
- flavodoxin oxidized + H + Nicotinamide adenine dinucleotide phosphate reduced <=> flavodoxin reduced + NADP+ in the cytosol. Flavodoxin NADP Reductase (EC 1.19.1.1, 1.19.1.), encoded by (fldA [STM0694] and fpr [STM4084]) or (fldB [STM3045] and fpr [STM4084]).
- L Glutamate 5 semialdehyde => 1 Pyrroline 5 carboxylate + H2O + H in the cytosol. L glutamate 5 semialdehyde dehydratase spontaneous, no gene assigned.
- GDP 4 dehydro 6 deoxy D mannose => GDP 4 oxo L fucose in the cytosol. GDP 4 dehydro 6 deoxy D mannose epimerase, encoded by wcaG [STM2108].
- GDP D mannose => GDP 4 dehydro 6 deoxy D mannose + H2O in the cytosol. GDPmannose 4 6 dehydratase, encoded by gmd [STM2109].
- L 2 Amino 3 oxobutanoate + CoA => Acetyl CoA + Glycine in the cytosol. glycine C acetyltransferase, encoded by kbl [STM3709].
- Glyoxylate + H + Nicotinamide adenine dinucleotide phosphate reduced <=> Glycolate + NADP+ in the cytosol. Glycolate dehydrogenase NADP, encoded by ycdW [STM1135] or yiaE [STM3646].
- Isopentenyl diphosphate => Dimethylallyl diphosphate in the cytosol. isopentenyl diphosphate D isomerase, encoded by idi [STM3039].
- H2O + ITP => H + IMP + Diphosphate in the cytosol. ITP pyrophosphatase, encoded by yggV [STM3103].
- S 2 Aceto 2 hydroxybutanoate + H + Nicotinamide adenine dinucleotide phosphate reduced => R 2 3 Dihydroxy 3 methylpentanoate + NADP+ in the cytosol. ketol acid reductoisomerase 2 Aceto 2 hydroxybutanoate, encoded by ilvC [STM3909].
- H + L Lactaldehyde + Nicotinamide adenine dinucleotide reduced <=> S Propane 1 2 diol + NAD+ in the cytosol. lacaldehyde reductase, encoded by fucO [STM2973].
- L Xylulose <=> L Lyxose in the cytosol. L lyxose isomerase, encoded by rhaA [STM4046].
- ATP + L Xylulose => ADP + H + L Xylulose 5 phosphate in the cytosol. L xylulose kinase, encoded by lyxK [STM3674].
- L Malate + NAD+ => CO2 + Nicotinamide adenine dinucleotide reduced + Pyruvate in the cytosol. malic enzyme NAD, encoded by sfcA [STM1566].
- cis 2 Methylaconitate + H2O => Methylisocitrate in the cytosol. 2 methylisocitrate hydratase, encoded by acnB [STM0158].
- H2O + N methyltryptophan + O2 => Formaldehyde + Hydrogen peroxide + L Tryptophan in the cytosol. N methyltryptophan oxidase, encoded by solA [STM1160].
- L Ala D Glu diaminopimelate + H2O => meso 2 6 Diaminoheptanedioate + ala L glu D in the cytosol. Murein peptide amidase A, encoded by ycjI [STM1680].
- H + Nicotinamide adenine dinucleotide reduced + Ubiquinone 8 => NAD+ + Ubiquinol 8 in the cytosol. NADH dehydrogenase ubiquinone 8, encoded by ndh [STM1211].
- ATP + H + Nicotinate D ribonucleotide => Deamino NAD + Diphosphate in the cytosol. nicotinate nucleotide adenylyltransferase, encoded by nadD [STM0645].
- Nicotinamide adenine dinucleotide phosphate reduced + 2 Nitric oxide NO + 2 O2 => H + NADP+ + 2 Nitrate in the cytosol. nitric oxide deoxygenase, encoded by hmpA [STM2556].
- H + Nicotinamide adenine dinucleotide reduced + 2 Nitric oxide NO => H2O + Nitrous oxide + NAD+ in the cytosol. nitric oxide reductase, encoded by STM2840 and ygbD [STM2841].
- 2 S Adenosyl L methionine + Cobalt dihydro precorrin 6 => 2 S Adenosyl L homocysteine + CO2 + Cobalt precorrin 8 + H in the cytosol. precorrin 6Y C5 15 methyltransferase decarboxylating, encoded by cbiE [STM2031] and cbiT [STM2030].
- 6 Phospho D gluconate + NADP+ => CO2 + Nicotinamide adenine dinucleotide phosphate reduced + D Ribulose 5 phosphate in the cytosol. phosphogluconate dehydrogenase, encoded by gnd [STM2081].
- 6 Phospho D gluconate => 2 Dehydro 3 deoxy D gluconate 6 phosphate + H2O in the cytosol. phosphogluconate dehydratase, encoded by edd [STM1885].
- 6 Phospho beta D glucosyl 1 4 D glucose + H2O => D Glucose 6 phosphate + D Glucose in the cytosol. 6 phospho beta glucosidase, encoded by bglA [STM3051] or celF [STM1316].
- D Glucose 6 phosphate + NADP+ <=> 6 phospho D glucono 1 5 lactone + H + Nicotinamide adenine dinucleotide phosphate reduced in the cytosol. glucose 6 phosphate dehydrogenase, encoded by zwf [STM1886].
- Adenosine + H2O => Adenine + D Ribose in the cytosol. purine nucleosidase adenosine, encoded by rihC [STM0051].
- H2O + Inosine => Hypoxanthine + D Ribose in the cytosol. purine nucleosidase inosine, encoded by rihC [STM0051].
- H2O + Xanthosine => D Ribose + Xanthine in the cytosol. purine nucleosidase xanthosine, encoded by rihC [STM0051].
- Guanosine 3 5 bis diphosphate + H2O <=> GDP + Diphosphate in the cytosol. PpGpp phosphohydrolase, encoded by spoT [STM3742].
- ATP + Diphosphate => ADP + Inorganic triphosphate in the cytosol. polyphosphate kinase, encoded by ppk [STM2501].
- Undecaprenyl diphospho N acetylmuramoyl N acetylglucosamine L alanyl D glutamyl meso 2 6 diaminopimeloyl D alanyl D alanine => H + peptidoglycan subunit of Salmonella + Undecaprenyl diphosphate in the cytosol. Peptidoglycan subunit synthesis, no gene assigned.
- 1 5 Phosphoribosyl 5 5 phosphoribosylamino methylideneaminoimidazole 4 carboxamide => 5 5 phospho 1 deoxyribulos 1 ylamino methylideneamino 1 5 phosphoribosyl imidazole 4 carboxamide in the cytosol. 1 5 phosphoribosyl 5 5 phosphoribosylamino methylideneamino imidazole 4 carboxamide isomerase irreversible, encoded by hisA [STM2076].
- H2O + Pyridoxamine 5 phosphate => Phosphate + Pyridoxamine in the cytosol. pyridoxamine phosphate phosphatase, no gene assigned.
- Phosphate + Uridine <=> alpha D Ribose 1 phosphate + Uracil in the cytosol. pyrimidine nucleoside phosphorylase uracil, encoded by udp [STM3968].
- H2O + Uridine => D Ribose + Uracil in the cytosol. pyrimidine nucleosidase uridine, encoded by rihC [STM0051] or ybeK [STM0661].
- Cytidine + H2O => Cytosine + D Ribose in the cytosol. pyrimidine nucleosidase Cytidine, encoded by ybeK [STM0661].
- ATP + L Ribulose => ADP + H + L Ribulose 5 phosphate in the cytosol. L ribulokinase L ribulose, encoded by araB [STM0103].
- N1 5 Phospho alpha D ribosyl 5 6 dimethylbenzimidazole + H2O => Phosphate + N1 alpha D ribosyl 5 6 dimethylbenzimidazole in the cytosol. alpha ribazole 5 phosphatase, encoded by cobC [STM0643].
- ATP + H + L Serine <=> Diphosphate + L seryl AMP in the cytosol. L seryl adenylate synthase, encoded by entF [STM0588].
- 2 H + 2 Superoxide => Hydrogen peroxide + O2 in the cytosol. superoxide dismutase, encoded by sodA [STM4055] or sodB [STM1431].
- 2 H + 2 Superoxide => Hydrogen peroxide + O2 in the extra_organism. superoxide dismutase extracellular, encoded by sodC [STM1440] or sodC [STM1044].
- Co2 + dihydrosirohydrochlorin <=> cobalt precorrin 2 + 3 H in the cytosol. dihydrosirohydrochlorin cobaltochelatase, encoded by cbiK [STM2025] or cysG [STM3477].
- 4 H + 3 Nicotinamide adenine dinucleotide reduced + Sulfite => 3 H2O + Hydrogen sulfide + 3 NAD+ in the cytosol. sulfite reductase NADH, encoded by asrA [STM2548] and asrB [STM2549] and asrC [STM2550].
- Glyceraldehyde 3 phosphate + Sedoheptulose 7 phosphate <=> D Erythrose 4 phosphate + D Fructose 6 phosphate in the cytosol. transaldolase, encoded by talB [STM0007] or talA [STM2473].
- D Erythrose 4 phosphate + H2O + Phosphoenolpyruvate => 2 Dehydro 3 deoxy D arabino heptonate 7 phosphate + Phosphate in the cytosol. 3 deoxy D arabino heptulosonate 7 phosphate synthetase, encoded by aroF [STM2670] or aroG [STM0760] or aroH [STM1347].
- dTDP 4 dehydro 6 deoxy D glucose => dTDP 4 dehydro 6 deoxy L mannose in the cytosol. dTDP 4 dehydrorhamnose 3 5 epimerase, encoded by rfbC [STM2094].
- NAD+ + Nicotinamide adenine dinucleotide phosphate reduced => Nicotinamide adenine dinucleotide reduced + NADP+ in the cytosol. NAD transhydrogenase, encoded by (pntA [STM1479] and pntB [STM1480]) or udhA [STM4126].
- Hydrogen peroxide + Reduced thioredoxin => 2 H2O + Oxidized thioredoxin in the cytosol. thiol peroxidase, encoded by tpx [STM1682].
- NAD+ + O Phospho 4 hydroxy L threonine => 2 Amino 3 oxo 4 phosphonooxybutyrate + H + Nicotinamide adenine dinucleotide reduced in the cytosol. NAD dependent threonine 4 phosphate dehydrogenase, encoded by pdxA [STM0091] or STM0163.
- 2 Amino 3 oxo 4 phosphonooxybutyrate + H => 3 Amino 2 oxopropyl phosphate + CO2 in the cytosol. 3 amino 2 oxopropyl phophate synthatse Spontaneous Reaction, no gene assigned.
- ATP + Thiamin monophosphate <=> ADP + Thiamine diphosphate in the cytosol. thiamine phosphate kinase, encoded by thiL [STM0419].
- H2O + 2 NAD+ + UDPglucose => 3 H + 2 Nicotinamide adenine dinucleotide reduced + UDP D glucuronate in the cytosol. UDPglucose 6 dehydrogenase, encoded by udg [STM2080].
- NAD+ + UDP D glucuronate => CO2 + Nicotinamide adenine dinucleotide reduced + UDP 4 keto pyranose in the cytosol. UDP glucuronic acid decarboxylase, encoded by yfbG [STM2299].
- NAD+ + Ureidoglycolate <=> H + Nicotinamide adenine dinucleotide reduced + Oxalureate in the cytosol. Ureidoglycolate Dehydrogenase, encoded by allD [STM0528].
- H2O + XTP => H + Diphosphate + Xanthosine 5 phosphate in the cytosol. XTP pyrophosphatase, encoded by yggV [STM3103].
- D Fructose => D Glucose in the cytosol. xylose isomerase, encoded by xylA [STM3661].
- 2 Reduced glutathione + Hydrogen peroxide => Oxidized glutathione + 2 H2O in the cytosol. glutathione peroxidase, encoded by btuE [STM1341].
- Oxidized glutathione + H + Nicotinamide adenine dinucleotide phosphate reduced => 2 Reduced glutathione + NADP+ in the cytosol. glutathione oxidoreductase, encoded by gor [STM3597].
- Reduced glutathione + Nitric oxide NO => H + S Nitrosoglutathione in the cytosol. nitrosolylation of glutathione, no gene assigned.

Genes: phnW, hpaF, aas, accA, accD, accB, accC, fabB, fabF, cobU, cbiP, ilvC, lpdA, sucA, sucB, ycjG, pduQ, bioA, trpD, trpE, bioF, aspC, fabA, fabG, fabI, fabZ, btuR, STM4466, arcC, ushB, rfbH, rfbI, rfbF, ybhO, cls, cueO, dgkA, aroF, aroG, aroH, cdsA, yedO, kduD, dgt, aroD, kdsB, ppx, STM3254, fruK, yafH, yfcY, yfcX, ydiD, fadA, fadB, fadD, fldA, fpr, fldB, zwf, wcaG, gmd, gshA, kbl, ycdW, yiaE, btuE, gor, hutH, idi, yggV, fucO, rhaA, pldB, pqaB, yjdB, yhjW, rfaB, rfaC, rfaF, rfaG, rfaI, rfaJ, rfaK, rfaP, rfaY, lyxK, sfcA, map, acnB, prpB, solA, ycjI, ndh, nadD, hmpA, STM2840, ygbD, plsB, plsC, cbiE, cbiT, pflF, pflE, pflA, pflB, pflD, pflC, tdcE, gnd, edd, bglA, celF, pgpA, pgpB, pgsA, pldA, rihC, tdcD, ackA, pduW, spoT, ppk, hisA, putA, psd, pssA, pta, udp, ybeK, araB, cobC, entF, aroE, ydiB, STM3859, sodA, sodB, sodC, cbiK, cysG, asrA, asrB, asrC, talB, talA, rfbC, pntA, pntB, udhA, tpx, pdxA, STM0163, thiL, pepN, pmrF, udg, yfbE, yfbG, allD, avtA, xylA